Pathway: Lipoic acid metabolism - Colwellia sp. Arc7-D
KEGG pathway cola00785
Organism: Colwellia sp. Arc7-D (Prokaryotes > Bacteria > other Gammaproteobacteria > Colwellia)
Projected from a reference pathway through KEGG orthologs, so not all of it need apply to this organism.
Only part of this genome's gene assignments is listed here.
Class: Metabolism > Metabolism of cofactors and vitamins

[Pyruvate oxidation, pyruvate => acetyl-CoA (module M00307, complete in this genome)]
(1) Pyruvate + Thiamin diphosphate => 2-(alpha-Hydroxyethyl)thiamine diphosphate. Pyruvate + Thiamin diphosphate <=> 2-(alpha-Hydroxyethyl)thiamine diphosphate + CO2 (R00014, EC 1.2.4.1). Catalysed by pyruvate dehydrogenase E1 component: aceE (DBO93_16050).
(2) 2-(alpha-Hydroxyethyl)thiamine diphosphate + Enzyme N6-(lipoyl)lysine <=> [Dihydrolipoyllysine-residue acetyltransferase] S-acetyldihydrolipoyllysine + Thiamin diphosphate (R03270, EC 1.2.4.1). Catalysed by pyruvate dehydrogenase E1 component: aceE.
(3) [Dihydrolipoyllysine-residue acetyltransferase] S-acetyldihydrolipoyllysine => Acetyl-CoA + Enzyme N6-(dihydrolipoyl)lysine. Acetyl-CoA + Enzyme N6-(dihydrolipoyl)lysine <=> CoA + [Dihydrolipoyllysine-residue acetyltransferase] S-acetyldihydrolipoyllysine (R02569, EC 2.3.1.12). Catalysed by pyruvate dehydrogenase E2 component (dihydrolipoyllysine-residue acetyltransferase): aceF (DBO93_16045).
- Alternative to steps 1-3: Pyruvate => Acetyl-CoA. Pyruvate + CoA + NAD+ <=> Acetyl-CoA + CO2 + NADH + H+ (R00209, EC 1.2.1.104). Catalysed by pyruvate dehydrogenase E1 component: aceE; dihydrolipoyl dehydrogenase: lpdA (DBO93_16040); pyruvate dehydrogenase E2 component (dihydrolipoyllysine-residue acetyltransferase): aceF.
(4) Enzyme N6-(dihydrolipoyl)lysine <=> Enzyme N6-(lipoyl)lysine. Enzyme N6-(dihydrolipoyl)lysine + NAD+ <=> Enzyme N6-(lipoyl)lysine + NADH + H+ (R07618, EC 1.8.1.4). Catalysed by dihydrolipoyl dehydrogenase: lpdA.

[Glycine cleavage system (module M00621, complete in this genome)]
(1) Glycine + Lipoylprotein <=> [Protein]-S8-aminomethyldihydrolipoyllysine + CO2 (R03425, EC 1.4.4.2). Catalysed by glycine cleavage system P protein (glycine dehydrogenase): DBO93_05420.
(2) [Protein]-S8-aminomethyldihydrolipoyllysine + Tetrahydrofolate <=> Dihydrolipoylprotein + 5,10-Methylenetetrahydrofolate + Ammonia (R04125, EC 2.1.2.10). Catalysed by glycine cleavage system T protein (aminomethyltransferase): gcvT (DBO93_05410).
(3) Dihydrolipoylprotein <=> Lipoylprotein. Dihydrolipoylprotein + NAD+ <=> Lipoylprotein + NADH + H+ (R03815, EC 1.8.1.4). Catalysed by dihydrolipoyl dehydrogenase: lpdA.
(4) From the substrate of step 2: Glycine + Tetrahydrofolate => Ammonia + 5,10-Methylenetetrahydrofolate. Glycine + Tetrahydrofolate + NAD+ <=> 5,10-Methylenetetrahydrofolate + Ammonia + CO2 + NADH + H+ (R01221, EC 1.4.1.27). Catalysed by glycine cleavage system P protein (glycine dehydrogenase): DBO93_05420; dihydrolipoyl dehydrogenase: lpdA; glycine cleavage system T protein (aminomethyltransferase): gcvT; glycine cleavage system H protein: gcvH (DBO93_05415).

[Lipoic acid biosynthesis, plants and bacteria, octanoyl-ACP => dihydrolipoyl-E2/H (module M00881, complete in this genome)]
(1) Octanoyl-[acp] => [Lipoyl-carrier protein E2]-N6-octanoyl-L-lysine. Reaction R12427.
(2) [Lipoyl-carrier protein E2]-N6-octanoyl-L-lysine => Enzyme N6-(dihydrolipoyl)lysine. [Lipoyl-carrier protein E2]-N6-octanoyl-L-lysine + [Fe-S] cluster scaffold protein carrying a [4Fe-4S]2+ cluster + 2 S-Adenosyl-L-methionine + 2 Reduced [2Fe-2S] ferredoxin + 8 H+ <=> Enzyme N6-(dihydrolipoyl)lysine + [Fe-S] cluster scaffold protein + 2 Hydrogen sulfide + 4 Fe2+ + 2 L-Methionine + 2 5'-Deoxyadenosine + 2 Oxidized [2Fe-2S] ferredoxin (R12423, EC 2.8.1.8). Catalysed by lipoyl synthase: lipA (DBO93_03955).
(3) From the substrate of step 1: Octanoyl-[acp] => [Glycine cleavage system H]-N6-octanoyl-L-lysine. Reaction R12428.
(4) [Glycine cleavage system H]-N6-octanoyl-L-lysine => Dihydrolipoylprotein. [Glycine cleavage system H]-N6-octanoyl-L-lysine + [Fe-S] cluster scaffold protein carrying a [4Fe-4S]2+ cluster + 2 S-Adenosyl-L-methionine + 2 Reduced [2Fe-2S] ferredoxin + 8 H+ <=> Dihydrolipoylprotein + [Fe-S] cluster scaffold protein + 2 Hydrogen sulfide + 4 Fe2+ + 2 L-Methionine + 2 5'-Deoxyadenosine + 2 Oxidized [2Fe-2S] ferredoxin (R12424, EC 2.8.1.8). Catalysed by lipoyl synthase: lipA.

[Further reactions]
- 2-Oxoglutarate + Thiamin diphosphate => 3-Carboxy-1-hydroxypropyl-ThPP. 2-Oxoglutarate + Thiamin diphosphate <=> 3-Carboxy-1-hydroxypropyl-ThPP + CO2 (R00621, EC 1.2.4.2). Catalysed by 2-oxoglutarate dehydrogenase E1 component: DBO93_07340.
- 3-Carboxy-1-hydroxypropyl-ThPP + Enzyme N6-(lipoyl)lysine <=> [Dihydrolipoyllysine-residue succinyltransferase] S-succinyldihydrolipoyllysine + Thiamin diphosphate (R03316, EC 1.2.4.2). Catalysed by 2-oxoglutarate dehydrogenase E1 component: DBO93_07340.
- [Dihydrolipoyllysine-residue succinyltransferase] S-glutaryldihydrolipoyllysine => Enzyme N6-(dihydrolipoyl)lysine + Glutaryl-CoA. Glutaryl-CoA + Enzyme N6-(dihydrolipoyl)lysine <=> CoA + [Dihydrolipoyllysine-residue succinyltransferase] S-glutaryldihydrolipoyllysine (R02571, EC 2.3.1.61). Catalysed by 2-oxoglutarate dehydrogenase E2 component (dihydrolipoamide succinyltransferase): DBO93_07345.
- [Dihydrolipoyllysine-residue succinyltransferase] S-succinyldihydrolipoyllysine => Succinyl-CoA + Enzyme N6-(dihydrolipoyl)lysine. Succinyl-CoA + Enzyme N6-(dihydrolipoyl)lysine <=> CoA + [Dihydrolipoyllysine-residue succinyltransferase] S-succinyldihydrolipoyllysine (R02570, EC 2.3.1.61). Catalysed by 2-oxoglutarate dehydrogenase E2 component (dihydrolipoamide succinyltransferase): DBO93_07345.

[Modules complete in this genome]
- Glycine cleavage system (M00621)
- Pyruvate oxidation, pyruvate => acetyl-CoA (M00307)
- Lipoic acid biosynthesis, plants and bacteria, octanoyl-ACP => dihydrolipoyl-E2/H (M00881)
